Path2Models BMID000000141460: Nitrogen metabolism
Organism: Methanobacterium sp. (strain SWAN-1)
13 reactions and 31 genes.
The model assigns no subsystems; reactions are grouped by the KEGG pathway of their KEGG reaction, so a group may be only a fragment of its pathway. Arrows are two-way because the pipeline did not curate directions.

- H(+) + L-glutamine zwitterion + ADP + phosphate ⇌ NH4(+) + ATP + L-glutamate in the intracellular. L-Glutamate:ammonia ligase (ADP-forming) (EC 6.3.1.2), encoded by glnA [MSWAN_0155] or MetaCyc_GHW8_156_MONOMER.
- H(+) + NADH(2-) + 2-oxoglutarate + L-glutamine zwitterion ⇌ NAD(+) + 2 L-glutamate in the intracellular. L-glutamate:NAD+ oxidoreductase (transaminating) (EC 1.4.1.14), encoded by MSWAN_RS07615 [MSWAN_1534] or asnB [MSWAN_1024] or MSWAN_RS12285 [MSWAN_1376].
- H(+) + 2-oxoglutarate + L-glutamine zwitterion + NADPH ⇌ NADP(+) + 2 L-glutamate in the intracellular. L-Glutamate:NADP+ oxidoreductase (transaminating) (EC 1.4.1.13), encoded by MSWAN_RS07615 [MSWAN_1534] or asnB [MSWAN_1024] or MSWAN_RS12285 [MSWAN_1376] or MetaCyc_GHW8_616_MONOMER or MetaCyc_GHW8_1826_MONOMER.
- H2O + NAD(+) + L-glutamate ⇌ H(+) + NADH(2-) + NH4(+) + 2-oxoglutarate in the intracellular. L-glutamate:NAD+ oxidoreductase (deaminating) (EC 1.4.1.2, 1.4.1.3, 1.4.1.4), encoded by MSWAN_RS07615 [MSWAN_1534].
- H2O + NADP(+) + L-glutamate ⇌ H(+) + NH4(+) + 2-oxoglutarate + NADPH in the intracellular. L-Glutamate:NADP+ oxidoreductase (deaminating) (EC 1.4.1.13, 1.4.1.2, 1.4.1.3, 1.4.1.4), encoded by MSWAN_RS07615 [MSWAN_1534] or MetaCyc_GHW8_616_MONOMER or MetaCyc_GHW8_1826_MONOMER.
- 8 H(+) + 8 reduced ferredoxin + 16 H2O + 16 ATP + dinitrogen ⇌ 2 NH4(+) + 8 oxidized ferredoxin + 16 ADP + 16 phosphate + H2 in the intracellular. reduced ferredoxin:dinitrogen oxidoreductase (ATP-hydrolysing) (EC 1.18.6.1), encoded by cfbC [MSWAN_0543] or MSWAN_RS05090 [MSWAN_1018] or MSWAN_RS05095 [MSWAN_1019] or MSWAN_RS05100 [MSWAN_1020] or MSWAN_RS09940 [MSWAN_2010] or MSWAN_RS09945 [MSWAN_2011] or nifH [MSWAN_2014] or MetaCyc_GHW8_1046_MONOMER or MetaCyc_GHW8_1047_MONOMER or MetaCyc_GHW8_2050_MONOMER or MetaCyc_GHW8_24_MONOMER or MetaCyc_GHW8_554_MONOMER or MetaCyc_GHW8_1048_MONOMER or MetaCyc_GHW8_2052_MONOMER or MetaCyc_GHW8_2053_MONOMER or MetaCyc_GHW8_2056_MONOMER.
- H2O + ATP + 6 a reduced flavodoxin + dinitrogen ⇌ 2 NH4(+) + 6 an oxidized flavodoxin + ADP + phosphate in the intracellular. Reduced flavodoxin:dinitrogen oxidoreductase (ATP-hydrolysing) (EC 1.19.6.1), encoded by cfbC [MSWAN_0543] or MSWAN_RS05090 [MSWAN_1018] or MSWAN_RS05095 [MSWAN_1019] or MSWAN_RS05100 [MSWAN_1020] or MSWAN_RS09940 [MSWAN_2010] or MSWAN_RS09945 [MSWAN_2011] or nifH [MSWAN_2014].
- 2 H(+) + NADH(2-) + hydroxylamine ⇌ NH4(+) + H2O + NAD(+) in the intracellular. ammonia:NAD+ oxidoreductase (EC 1.7.1.10, 1.7.99.1), encoded by MetaCyc_GHW8_1272_MONOMER or MetaCyc_GHW8_2198_MONOMER.
- 5 H(+) + nitrite + 3 NADPH ⇌ NH4(+) + 2 H2O + 3 NADP(+) in the intracellular. Nitrite reductase (NAD(P)H) (EC 1.7.1.4), encoded by MetaCyc_GHW8_1915_MONOMER.
- 2 H2O + a nitrile ⇌ NH4(+) + fatty acid anion in the intracellular. Nitrile aminohydrolase (EC 3.5.5.1, 3.5.5.2, 3.5.5.5, 3.5.5.7), encoded by MetaCyc_GHW8_786_MONOMER.
- 3 H(+) + carbamoyl phosphate(2-) + 2 ADP + phosphate ⇌ CO(2) + NH4(+) + H2O + 2 ATP in the intracellular. Carbon-dioxide:ammonia ligase (ADP-forming,carbamate-phosphorylating) (EC 6.3.4.16), encoded by MetaCyc_GHW8_421_MONOMER.
- H(+) + bicarbonate ⇌ CO(2) + H2O in the intracellular. carbonate hydro-lyase (carbon-dioxide-forming) (EC 1.6.5.4, 4.2.1.1), encoded by MSWAN_RS00555 [MSWAN_0112] or MetaCyc_GHW8_113_MONOMER.
- nitrite + H2O + an oxidized electron acceptor ⇌ nitrate + AH2 in the intracellular. nitrite:acceptor oxidoreductase (EC 1.7.99.4), encoded by MetaCyc_GHW8_117_MONOMER.